Organism: Homo sapiens
Category: Metabolic

Summary
A triglyceride (TG, triacylglycerol, TAG, or triacylglyceride) is an ester derived from glycerol and three fatty acids. Triglycerides are the main constituents of body fat in humans and other animals, as well as vegetable fat. They are also present in the blood to enable the bidirectional transference of adipose fat and blood glucose from the liver, and are a major component of human skin oils. (Wikipedia) De novo biosynthesis of triglycerides is also known as the phosphatidic acid pathway, and it is mainly associated with the liver and adipose tissue. All membrane-localized enzymes are coloured dark green in the image. First, dihydroxyacetone phosphate (or glycerone phosphate) from glycolysis is used by the cytosolic enzyme glycerol-3-phosphate dehydrogenase [NAD(+)] to synthesize sn-glycerol 3-phosphate. Second, the mitochondrial outer membrane enzyme glycerol-3-phosphate acyltransferase esterifies an acyl-group to the sn-1 position of sn-glycerol 3-phosphate to form 1-acyl-sn-glycerol 3-phosphate (lysophosphatidic acid or LPA). The next three steps are localized to the endoplasmic reticulum membrane. The enzyme 1-acyl-sn-glycerol-3-phosphate acyltransferase converts LPA into phosphatidic acid (1,2-diacyl-sn-glycerol 3-phosphate) by esterifying an acyl-group to the sn-2 position of the glycerol backbone. Next, magnesium-dependent phosphatidate phosphatase catalyzes the conversion of phosphatidic acid into diacylglycerol. Last, the enzyme diacylglycerol O-acyltransferase synthesizes triacylglycerol from diacylglycerol and a fatty acyl-CoA.

Proteins
Glycerol-3-phosphate acyltransferase 1, mitochondrial (GPAM, Q9HCL2); Glycerol-3-phosphate dehydrogenase [NAD(+)], cytoplasmic (GPD1, P21695); 1-acyl-sn-glycerol-3-phosphate acyltransferase alpha (AGPAT1, Q99943); Diacylglycerol O-acyltransferase 1 (DGAT1, O75907); Phosphatidate phosphatase LPIN1 (LPIN1, Q14693)

Metabolites
Anteisoheneicosanoyl-CoA; Coenzyme A; DG(a-21:0/i-13:0/0:0); Dihydroxyacetone phosphate; Glycerol 3-phosphate; Hydrogen Ion; Isodocosanoyl-CoA; Isotridecanoyl-CoA; LPA(a-21:0/0:0); NAD; NADH; PA(a-21:0/i-13:0); Phosphate; TG(a-21:0/i-13:0/i-22:0); Water

Reactions
1. NADH + Dihydroxyacetone phosphate + Hydrogen Ion => NAD + Glycerol 3-phosphate; catalyst: Glycerol-3-phosphate dehydrogenase [NAD(+)], cytoplasmic (GPD1)
2. Anteisoheneicosanoyl-CoA + Glycerol 3-phosphate => Coenzyme A + LPA(a-21:0/0:0); catalyst: Glycerol-3-phosphate acyltransferase 1, mitochondrial (GPAM)
3. Isotridecanoyl-CoA + LPA(a-21:0/0:0) => Coenzyme A + PA(a-21:0/i-13:0); catalyst: 1-acyl-sn-glycerol-3-phosphate acyltransferase alpha (AGPAT1)
4. Water + PA(a-21:0/i-13:0) => DG(a-21:0/i-13:0/0:0) + Phosphate; catalyst: Phosphatidate phosphatase LPIN1 (LPIN1)
5. DG(a-21:0/i-13:0/0:0) + Isodocosanoyl-CoA => Coenzyme A + TG(a-21:0/i-13:0/i-22:0); catalyst: Diacylglycerol O-acyltransferase 1 (DGAT1)

Linked pathways
Glycolysis via Dihydroxyacetone phosphate

References
PMID 18238778, PMID 21873652, PMID 16214399, PMID 8944226, PMID 24549054, PMID 7772607, PMID 14702039, PMID 17974005

Pathway: De Novo Triacylglycerol Biosynthesis TG(a-21:0/i-13:0/i-22:0) (SMP0038443, PW039347)